output_pathwaytools_CFT073 (PaulineGHG/aucomana): biotin biosynthesis from 8-amino-7-oxononanoate I
Organism: an organism or community that the file does not name
4 reactions and 4 genes.

- S-adenosyl-L-methionine + (8S)-8-amino-7-oxononanoate <-> S-adenosyl-4-methylsulfanyl-2-oxobutanoate + (7R,8S)-diaminononanoate in the cytosol. Adenosylmethionine-8-amino-7-oxononanoate aminotransferase, encoded by c0853.
- (7R,8S)-diaminononanoate + CO2 + ATP -> dethiobiotin + phosphate + ADP + 3 H+ in the cytosol. Putative dethiobiotin synthetase, encoded by (c0858) or (c1984).
- S-adenosyl-L-methionine + a sulfurated + dethiobiotin + 2 a reduced [2Fe-2S] ferredoxin + H+ -> an unsulfurated + 4,5-secobiotin + 5'-deoxyadenosine + L-methionine + 2 an oxidized [2Fe-2S] ferredoxin in the cytosol. Biotin synthase, encoded by c0855.
- S-adenosyl-L-methionine + 4,5-secobiotin -> biotin + 5'-deoxyadenosine + L-methionine + H+ in the cytosol. Biotin synthase, encoded by c0855.

Genes: c0853, c0858, c1984, c0855